155615.5 (emmamglass/PATHGENN): Glyoxylate and dicarboxylate metabolism
Organism: Fusobacterium nucleatum
4 reactions and 5 genes.
The model file names no subsystems; reactions are grouped by the subsystem or pathway that their identifiers have in BiGG, VMH, KEGG or MetaCyc, so a group may be only a fragment of its pathway.
Identifiers like vil:CFK37_07065 are KEGG genes, often of other species, which seem to stand in for this genome's matching genes.

reaction | equation | compartment | EC | gene rule | PMID
(2S)-ethylmalonyl-CoA epimerase | Ethylmalonyl-CoA <=> (2R)-ethylmalonyl-CoA | cytosol | 5.1.99.1 | vil:CFK37_07065 | -
Nad+ Oxidoreductase | NAD + Formate => NADH + CO2 | cytosol | 1.17.1.9, 1.2.1.2 | tos:Theos_1375 | -
Glycolate dehydrogenase (NAD) | Glycolate + NAD <=> Glyoxalate + NADH + H+ | cytosol | 1.1.1.26, 1.1.1.29, 1.1.99.14 | fnt:HMPREF0405_00803 | -
(S)-2-Hydroxy-Acid Oxidase | O2 + Glycolate => H2O2 + Glyoxalate | cytosol | 1.1.3.15 | dai:Desaci_1796 or fnc:HMPREF0946_01218 | -